Lactobacillus reuteri strain 111v (Tjmoutinho/Lactobacillus): Pyruvate metabolism
Organism: Limosilactobacillus reuteri
7 reactions and 14 genes.
The model file names no subsystems; reactions are grouped by the subsystem or pathway that their identifiers have in BiGG, VMH, KEGG or MetaCyc, so a group may be only a fragment of its pathway.

1. (R)-Lactate:ferricytochrome-c 2-oxidoreductase, EC 1.1.2.4
   2 Cytochrome c3+ + D-Lactate <=> Pyruvate + 2 H+ + 2 Cytochrome c2+  (cytosol)
   Genes: 1598_._329_._peg_._106 or 1598_._329_._peg_._710 or 1598_._329_._peg_._851 or 1598_._329_._peg_._940

2. (R)-Lactate:NAD+ oxidoreductase, EC 1.1.1.28
   NAD + D-Lactate <=> NADH + Pyruvate + H+  (cytosol)
   Genes: (1598_._329_._peg_._106 or 1598_._329_._peg_._710 or 1598_._329_._peg_._851 or 1598_._329_._peg_._940) or (1598_._329_._peg_._106 or 1598_._329_._peg_._710 or 1598_._329_._peg_._851 or 1598_._329_._peg_._940)

3. (S)-Lactate:ferricytochrome-c 2-oxidoreductase, EC 1.1.2.3
   2 Cytochrome c3+ + L-Lactate <=> Pyruvate + 2 H+ + 2 Cytochrome c2+  (cytosol)
   Genes: 1598_._329_._peg_._1022 or 1598_._329_._peg_._1624 or 1598_._329_._peg_._1836 or 1598_._329_._peg_._430 or 1598_._329_._peg_._580 or 1598_._329_._peg_._981

4. oxaloacetate carboxy-lyase (pyruvate-forming), EC 1.1.1.38, 1.1.1.40, 4.1.1.112
   Oxaloacetate + H+ => CO2 + Pyruvate  (cytosol)
   Genes: 1598_._329_._peg_._1617

5. (S)-malate:NAD+ oxidoreductase (decarboxylating), EC 1.1.1.38, 1.1.1.39
   NAD + L-Malate => NADH + CO2 + Pyruvate  (cytosol)
   Genes: 1598_._329_._peg_._2214

6. diphosphate:acetate phosphotransferase, EC 2.7.2.12
   PPi + Acetate <=> Phosphate + Acetylphosphate  (cytosol)
   Genes: 1598_._329_._peg_._1799

7. (S)-lactate acetaldehyde-lyase (formate-forming), EC 4.1.2.36
   L-Lactate <=> Formate + Acetaldehyde  (cytosol)
   Genes: 1598_._329_._peg_._176